# Biosynthesis of various plant secondary metabolites - Brachyspira pilosicoli P43/6/78
KEGG pathway bpip00999
Organism: Brachyspira pilosicoli P43/6/78 (Prokaryotes > Bacteria > Spirochaetota > Brachyspira)
Genes are placed on KEGG's reference pathway by orthology. The organism may not use every step.
Only part of this genome's gene assignments is listed here.
Class: Metabolism > Biosynthesis of other secondary metabolites

Reactions
L-Methionine => S-Adenosyl-L-methionine. Orthophosphate + Diphosphate + S-Adenosyl-L-methionine <=> ATP + L-Methionine + H2O (R00177, EC 2.5.1.6). Catalysed by S-adenosylmethionine synthetase: BPP43_04625.
